1496.3070.PATRIC.KEGGprot.bhi (csbl/cdifficile_diet_interactions): Methane metabolism
Organism: an organism or community that the file does not name
15 reactions and 29 genes.
The model file names no subsystems; reactions are grouped by the subsystem or pathway that their identifiers have in BiGG, VMH, KEGG or MetaCyc, so a group may be only a fragment of its pathway.
Gene identifiers with a prefix, such as cdf:CD630_01750, appear to be sequence matches in KEGG and can belong to other species.

1. carbon-monoxide,water:ferredoxin oxidoreductase (rxn33380_c), EC 1.2.7.4
   Reducedferredoxin + CO2 + 3 H+ <=> CO + Oxidizedferredoxin + H2O  (cytosol)
   Genes: cdf:CD630_01750 or tfr:BR63_06570 or cdf:CD630_01740 or dhy:DESAM_22496 or cdf:CD630_07160

2. Carbon Monoxide Dehydrogenase/Acetyl-Coa Synthase (Codh/Acs) (rxn15962_c), EC 1.2.7.4, 1.2.99.2, 2.1.1.-
   5-Methyl-H4MPT + CoA + CO => Acetyl-CoA + H+ + H4MPT  (cytosol)
   Genes: cdf:CD630_07250 or cdf:CD630_07260

3. 5,10-methylenetetrahydromethanopterin:glycine hydroxymethyltransferase (rxn15964_c), EC 2.1.2.-, 2.1.2.1
   H4MPT + L-Serine <=> 5,10-Methylenetetrahydromethanopterin + H2O + Glycine  (cytosol)
   Genes: cdf:CD630_27260 or cdf:CD630_28340

4. D-Arabino-Hex-3-Ulose-6-Phosphate Isomerase (rxn03644_c), EC 5.3.1.27
   D-arabino-6-Phospho-hex-3-ulose <=> D-fructose-6-phosphate  (cytosol)
   Genes: ast:Asulf_00165 or mfv:Mfer_1158

5. Phosphofructokinase (rxn34257_c), EC 2.7.1.11
   ATP + D-fructose-6-phosphate <=> D-fructose-1,6-bisphosphate + ADP + H+  (cytosol)
   Genes: cdf:CD630_31100 or pdc:CDIF630_03359 or cdf:CD630_33950

6. Fructose-Bisphosphate Aldolase, Putative (rxn31335_c), EC 4.1.2.13
   Glycerone-phosphate + Glyceraldehyde3-phosphate <=> D-fructose-1,6-bisphosphate  (cytosol)
   Genes: cdc:CD196_2932 or cdc:CD196_0388

7. Fructose-1,6-Bisphosphatase, Putative / D-Fructose-1,6-Bisphosphate 1-Phosphohydrolase, Putative / Fbpase, Putative (rxn31218_c), EC 3.1.3.11
   H2O + D-fructose-1,6-bisphosphate <=> Phosphate + D-fructose-6-phosphate  (cytosol)
   Genes: cdf:CD630_11910

8. (2S)-Lactyl-2-Diphospho-5'-Guanosine:7,8-Didemethyl-8-Hydroxy-5-Deazariboflavin Lactylphosphotransferase (rxn16235_c), EC 2.7.8.28
   7,8-didemethyl-8-hydroxy-5-deazariboflavin + lactyl-(2)-diphospho-(5')-guanosine => 10-[(2S,3S,4R)-5-{[(1S)-1-carboxylatoethyl phosphonato]oxy}-2,3,4-trihydroxypentyl]-8-hydroxy- 2,4-dioxo-2H,3H,4H,10H-pyrimido[4,5-b]quinolin-3-ide + H+ + GMP  (cytosol)
   Genes: mfv:Mfer_0319

9. L-glutamate:coenzyme F420-0 ligase (GDP-forming) (rxn16236_c), EC 6.3.2.31
   10-[(2S,3S,4R)-5-{[(1S)-1-carboxylatoethyl phosphonato]oxy}-2,3,4-trihydroxypentyl]-8-hydroxy- 2,4-dioxo-2H,3H,4H,10H-pyrimido[4,5-b]quinolin-3-ide + L-Glutamate + GTP => Coenzyme F420-1 + Phosphate + GDP + H+  (cytosol)
   Genes: rxy:Rxyl_0973 or kbs:EPA93_18905 or mst:Msp_1402

10. L-glutamate:coenzyme F420-1 ligase (GDP-forming) (rxn16237_c), EC 6.3.2.34
   Coenzyme F420-1 + L-Glutamate + GTP => Coenzyme F420 + Phosphate + GDP + H+  (cytosol)
   Genes: rxy:Rxyl_0973 or kbs:EPA93_18905 or mst:Msp_1402

11. rxn07849 (rxn07849_c), EC 1.2.99.5
   Formylmethanofuran + H2O <=> Methanofuran + Formate  (cytosol)
   Genes: dfl:DFE_1350 or dth:DICTH_1969 or pdc:CDIF630_00293

12. Formate dehydrogenase (NADP+) (rxn33750_c), EC 1.17.1.10, 1.2.1.43
   NADP + Formate => NADPH + CO2  (cytosol)
   Genes: psel:GM415_12865 or chy:CHY_0733

13. Coenzyme B:coenzyme M:methanophenazine oxidoreductase (rxn03126_c), EC 1.8.98.1
   CoM-S-S-CoB + Dihydromethanophenazine <=> HTP + Methanophenazine + CoM  (cytosol)
   Genes: mhaz:BHR79_08975

14. dimethylamine:5-hydroxybenzimidazolylcobamide Co-methyltransferase (rxn16845_c), EC 2.1.1.249
   (CH3)2NH + CoM <=> Methyl CoM + Methanamine  (cytosol)
   Genes: psor:RSJ16_09065

15. Methylamine:L-glutamate N-methyltransferase (rxn01160_c), EC 2.1.1.21
   Methanamine + L-Glutamate <=> N-Methyl-L-glutamate + NH3  (cytosol)
   Genes: pdc:CDIF630_00947